One subsystem of R. opacus model B (LBLQMM/RhodococcusGSM), a genome-scale metabolic model of an organism or community that the file does not name: 5 reactions and 8 genes.
The model file names no subsystems; reactions are grouped by the subsystem or pathway that their identifiers have in BiGG, VMH, KEGG or MetaCyc, so a group may be only a fragment of its pathway.

reaction | equation | compartment | EC | gene rule | PMID
Gamma-hydroxybutyrate dehydrogenase (NADPH) | H+ + NADPH + Succinic semialdehyde ⇌ Gamma-hydroxybutyrate + NADP+ | cytosol | 1.1.1.-, 1.1.1. | WP_005243405.1 | -
3-oxoacid CoA-transferase (Succinyl-CoA: 4-hydroxybutanoate) | Gamma-hydroxybutyrate + Succinyl-CoA ⇌ Succinate + 4-Hydroxybutanoyl-CoA | cytosol | - | - | -
Inositol 2-dehydrogenase | Myo-Inositol + NAD+ → H+ + NADH + 2-Inosose | cytosol | 1.1.1.18 | WP_005237814.1 or WP_005252332.1 or WP_025432957.1 | -
3-oxoacid CoA-transferase (Succinyl-CoA: acetoacetate) | Acetoacetate + Succinyl-CoA → Acetoacetyl-CoA + Succinate | cytosol | 2.8.3.5 | WP_005245220.1 or WP_005570063.1 or (WP_005248111.1 and WP_005570063.1) | -
Vinylacetyl-CoA Delta-isomerase | Vinylacetyl-CoA ⇌ Crotonoyl-CoA | cytosol | 5.3.3.3 | WP_025433939.1 | -

Genes: WP_005243405.1, WP_005237814.1, WP_005252332.1, WP_025432957.1, WP_005245220.1, WP_005570063.1, WP_005248111.1, WP_025433939.1

Subsystem: Central Metabolism